Transport reactions in Homo sapiens (part 19 of 20)
Subsystem of blankName (QuantitativeBiology/ai-hackathon-humangem), a genome-scale metabolic model of Homo sapiens. It holds 4157 reactions and 563 genes.

3816. MAR09580
   Ca2+ [cytosol] + 4 Li+ [extracellular] -> Ca2+ [extracellular] + 4 Li+ [cytosol]
   Genes: SLC8B1

3817. Na+/Ca2+-NH4+ Antiport (MAR01529)
   Ca2+ [extracellular] + 4 Na+ [cytosol] + NH4+ [extracellular] <-> Ca2+ [cytosol] + 4 Na+ [extracellular] + NH4+ [cytosol]
   Genes: SLC24A1 or SLC24A2
   Evidence: PMID 10484410, 10662833, 11294880, 12379639, 14770312, 9478004

3818. MAR07629, EC 3.6.3.8
   ATP [cytosol] + 2 Ca2+ [cytosol] + H2O [cytosol] -> ADP [cytosol] + 2 Ca2+ [extracellular] + H+ [cytosol] + Pi [cytosol]
   Genes: ATP2C1 or ATP2B4 or ATP2C2 or ATP2B3 or ATP2B1 or ATP2A3 or ATP2B2 or ATP2A2 or ATP2A1

3819. Transport of Homocarnosine (MAR10371)
   Ca2+ [cytosol] + H+ [extracellular] + homocarnosine [cytosol] <-> Ca2+ [extracellular] + H+ [cytosol] + homocarnosine [extracellular]
   Evidence: PMID 24514908

3820. Calcium (Ca+2) Transport via Diffusion (Extracellular to Cytosol) (MAR11311)
   Ca2+ [extracellular] <-> Ca2+ [cytosol]
   Evidence: PMID 21749716

3821. MAR07630
   Ca2+ [cytosol] + 3 Na+ [extracellular] -> Ca2+ [extracellular] + 3 Na+ [cytosol]
   Genes: SLC8A3 or SLC8A2 or SLC8A1

3822. MAR07631
   Ca2+ [cytosol] + K+ [cytosol] + 4 Na+ [extracellular] -> Ca2+ [extracellular] + K+ [extracellular] + 4 Na+ [cytosol]
   Genes: SLC24A1 or SLC24A4 or SLC24A2 or SLC24A3 or SLC24A5

3823. MAR07632
   Ca2+ [cytosol] + 4 Na+ [extracellular] + NH3 [cytosol] -> Ca2+ [extracellular] + 4 Na+ [cytosol] + NH3 [extracellular]
   Genes: SLC24A1 or SLC24A2

3824. Ca ATPase (MAR00119), EC 3.6.3.6
   ATP [cytosol] + Ca2+ [cytosol] + H2O [cytosol] -> ADP [cytosol] + Ca2+ [extracellular] + H+ [extracellular] + Pi [cytosol]
   Genes: ATP2B4 or ATP2B3 or ATP2B1 or ATP2B2
   Evidence: PMID 7876199, 8396145

3825. MAR09581
   guanidine [cytosol] <-> guanidine [extracellular]
   Genes: SLC22A3 or SLC22A1

3826. MAR09582
   guanidine [extracellular] + H+ [extracellular] -> guanidine [cytosol] + H+ [cytosol]
   Genes: SLC47A1 or SLC47A2

3827. MAR09583
   metformin [cytosol] <-> metformin [extracellular]
   Genes: SLC22A2 or SLC22A1

3828. MAR09584
   H+ [extracellular] + metformin [extracellular] -> H+ [cytosol] + metformin [cytosol]
   Genes: SLC47A1 or SLC47A2

3829. MAR00018
   cholesterol [cytosol] <-> cholesterol [extracellular]
   Genes: NPC1L1

3830. MAR00444
   glycerol [cytosol] <-> glycerol [extracellular]
   Genes: AQP7 or AQP3
   Evidence: PMID 9124577

3831. Water And Glycerol Transport by Aqp (MAR09890)
   glycerol [extracellular] + H2O [extracellular] <-> glycerol [cytosol] + H2O [cytosol]
   Genes: AQP9 or AQP10 or AQP7 or AQP3

3832. MAR00446
   glycerol [cytosol] <-> glycerol [mitochondria]
   Evidence: PMID 9124577

3833. MAR00469
   ATP [cytosol] + H2O [cytosol] + PE-LD pool [cytosol] -> ADP [cytosol] + H+ [cytosol] + PE-LD pool [extracellular] + Pi [cytosol]
   Evidence: PMID 12663868, 16622704, 17404808

3834. Phosphatidylethanolamine Flippase (MAR01594), EC 3.6.3.1
   ATP [cytosol] + H2O [cytosol] + PE-LD pool [extracellular] -> ADP [cytosol] + H+ [cytosol] + PE-LD pool [cytosol] + Pi [cytosol]
   Genes: ABCB4 or ATP8A1 or ATP10A
   Evidence: PMID 10198212, 10856717, 11353404

3835. MAR08528
   PE-LD pool [cytosol] <-> PE-LD pool [mitochondria]

3836. MAR08527
   PE-LD pool [cytosol] <-> PE-LD pool [Golgi apparatus]

3837. Phosphatidylethanolamine Flippase (MAR01596), EC 3.6.3.1
   ATP [cytosol] + H2O [cytosol] + PE-LD pool [cytosol] -> ADP [cytosol] + H+ [cytosol] + PE-LD pool [mitochondria] + Pi [cytosol]
   Genes: ATP8A1 or ATP10A
   Evidence: PMID 10198212, 10856717, 11353404

3838. Phosphatidylethanolamine Transport (MAR01601), EC 2.3.1.12
   PE-LD pool [extracellular] <-> PE-LD pool [cytosol]
   Evidence: PMID 11591435, 12814641, 15599942, 1679347, 7487879, 8188243

3839. MAR01086
   leukotriene E4 [cytosol] <-> leukotriene E4 [extracellular]
   Genes: SLC22A10
   Evidence: PMID 12883891, 12856180, 11023036, 1554704, 18021224, 4553030, 793184, 8725559, 8781017, 12739169

3840. MAR01910
   ATP [endoplasmic reticulum] + cholesterol [endoplasmic reticulum] + H2O [endoplasmic reticulum] -> ADP [endoplasmic reticulum] + cholesterol [cytosol] + H+ [endoplasmic reticulum] + Pi [endoplasmic reticulum]
   Evidence: PMID 15209530

3841. MAR01911
   ATP [cytosol] + cholesterol [cytosol] + H2O [cytosol] -> ADP [cytosol] + cholesterol [extracellular] + H+ [cytosol] + Pi [cytosol]
   Genes: (ABCG5 and ABCG8) or ABCA1 or ABCG1
   Evidence: PMID 12663868, 16622704, 17404808

3842. 3'-phosphoadenylyl-sulfate:cholesterol sulfotransferase (MAR01919), EC 2.8.2.2
   cholesterol + PAPS -> cholesterol-sulfate + H+ + PAP  (cytosol)
   Genes: SULT2B1 or SULT1A3

3843. MAR07949
   cholesterol-sulfate [cytosol] <-> cholesterol-sulfate [endoplasmic reticulum]

3844. Transport of Cholesterol Sulfate, Extracellular Space, within Lipoproteins (MAR11888)
   cholesterol-sulfate [cytosol] -> cholesterol-sulfate [extracellular]
   Evidence: PMID 10998465

3845. MAR01915
   cholesterol [cytosol] <-> cholesterol [mitochondria]

3846. MAR05046
   cholesterol [lysosome] <-> cholesterol [mitochondria]
   Genes: STARD3

3847. Cholesterol Intracellular Transport (MAR00123)
   cholesterol [endoplasmic reticulum] <-> cholesterol [mitochondria]
   Evidence: PMID 12370263, 12770731

3848. MAR01917
   cholesterol [cytosol] <-> cholesterol [lysosome]
   Genes: HDLBP or NPC1

3849. MAR05045
   cholesterol [lysosome] <-> cholesterol [endoplasmic reticulum]

3850. MAR01530
   cholesterol [cytosol] <-> cholesterol [endoplasmic reticulum]

3851. ATP-Binding Cassette (ABC) Tcdb:3.A.1.204.5 (MAR02221)
   ATP [endoplasmic reticulum] + cholesterol [endoplasmic reticulum] + H2O [endoplasmic reticulum] -> ADP [endoplasmic reticulum] + cholesterol [extracellular] + H+ [endoplasmic reticulum] + Pi [endoplasmic reticulum]
   Genes: ABCG5 and ABCG8
   Evidence: PMID 15209530

3852. MAR01916
   cholesterol [cytosol] <-> cholesterol [Golgi apparatus]
   Genes: HDLBP or NPC1

3853. MAR08661
   ATP [cytosol] + cholesterol [Golgi apparatus] + H2O [cytosol] -> ADP [cytosol] + cholesterol [cytosol] + H+ [cytosol] + Pi [cytosol]
   Genes: ABCA1

3854. MAR04321
   fructose [cytosol] <-> fructose [extracellular]
   Genes: SLC2A9 or SLC2A11 or SLC2A8 or SLC2A5 or SLC2A2 or SLC2A7
   Evidence: PMID 12750891

3855. MAR08872
   fructose [extracellular] + Na+ [extracellular] -> fructose [cytosol] + Na+ [cytosol]
   Genes: SLC5A9

3856. MAR04861
   inositol [cytosol] <-> inositol [extracellular]
   Genes: SLC2A13
   Evidence: PMID 10785372, 1313850, 1992775, 3085711, 7822436, 8240303

3857. MAR08911
   inositol [extracellular] + Na+ [extracellular] -> inositol [cytosol] + Na+ [cytosol]
   Genes: SLC5A3

3858. MAR04860
   inositol [cytosol] -> inositol [endoplasmic reticulum]
   Evidence: PMID 10785372, 1313850, 1992775, 3085711, 7822436, 8240303

3859. MAR08912
   inositol [extracellular] + 2 Na+ [extracellular] -> inositol [cytosol] + 2 Na+ [cytosol]
   Genes: SLC5A11 or SLC5A3

3860. MAR09611
   H+ [extracellular] + inositol [extracellular] -> H+ [cytosol] + inositol [cytosol]
   Genes: SLC2A13

3861. MAR04958
   ribose [cytosol] <-> ribose [extracellular]
   Evidence: PMID 15234337

3862. Ribose Transport in via Proton Symporter (MAR01707)
   H+ [extracellular] + ribose [extracellular] -> H+ [cytosol] + ribose [cytosol]
   Evidence: PMID 15234337

3863. MAR04983
   Na+ [extracellular] + thymidine [extracellular] -> Na+ [cytosol] + thymidine [cytosol]
   Genes: SLC28A1
   Evidence: PMID 12856181, 10772724

3864. MAR05034
   thymidine [cytosol] <-> thymidine [extracellular]
   Genes: SLC29A1 or SLC29A2
   Evidence: PMID 12838422, 12006583, 14747464, 16595656, 17187757, 17279066, 7479738

3865. MAR06356
   2 Na+ [extracellular] + thymidine [extracellular] -> 2 Na+ [cytosol] + thymidine [cytosol]
   Genes: SLC28A3
   Evidence: PMID 12856181

3866. MAR05033
   thymidine [cytosol] <-> thymidine [mitochondria]
   Genes: SLC29A1
   Evidence: PMID 12838422, 12006583, 14747464, 16595656, 17187757, 17279066, 7479738

3867. MAR07726
   thymidine [cytosol] <-> thymidine [lysosome]
   Genes: SLC29A3

3868. Thymidine Transport in via Proton Symport Reversible (MAR11417)
   H+ [extracellular] + thymidine [extracellular] <-> H+ [cytosol] + thymidine [cytosol]
   Genes: SLC28A3

3869. MAR04989
   nicotinate [cytosol] <-> nicotinate [extracellular]
   Evidence: PMID 17928533

3870. Transport of Nicotinate (MAR07154)
   H+ [extracellular] + nicotinate [extracellular] -> H+ [cytosol] + nicotinate [cytosol]
   Genes: SLC22A13
   Evidence: PMID 18411268, 15728713

3871. Nicotinate Transport by Smct1 (MAR09896)
   Na+ [extracellular] + nicotinate [extracellular] <-> Na+ [cytosol] + nicotinate [cytosol]
   Genes: SLC5A8

3872. MAR04992
   creatine [cytosol] <-> creatine [extracellular]
   Genes: SLC6A8
   Evidence: PMID 11165387, 12110547, 12145274, 15918910, 3896131, 9386672

3873. MAR08429
   creatine [extracellular] + 2 Na+ [extracellular] -> creatine [cytosol] + 2 Na+ [cytosol]
   Genes: SLC6A8

3874. MAR08428
   creatine [cytosol] -> creatine [mitochondria]

3875. MAR04999
   histamine [cytosol] <-> histamine [extracellular]
   Genes: SLC22A2 or SLC22A3 or SLC22A1
   Evidence: PMID 12883891

3876. S-Adenosyl-L-Methionine:Histamine N-Tele-Methyltransferase, Extracellular (MAR11777)
   histamine + SAM -> H+ + SAH + N-methylhistamine  (extracellular)
   Genes: HNMT
   Evidence: PMID 12358773

3877. MAR05003
   cytidine [cytosol] <-> cytidine [extracellular]
   Genes: SLC29A1 or SLC29A2
   Evidence: PMID 12838422, 12006583, 14747464, 16595656, 17187757, 17279066, 7479738

3878. MAR05038
   cytidine [extracellular] + Na+ [extracellular] -> cytidine [cytosol] + Na+ [cytosol]
   Genes: SLC28A1
   Evidence: PMID 12856181, 10772724

3879. MAR07723
   cytidine [cytosol] <-> cytidine [mitochondria]
   Genes: SLC29A1

3880. MAR08447
   cytidine [cytosol] <-> cytidine [nucleus]

3881. MAR07722
   cytidine [cytosol] <-> cytidine [lysosome]
   Genes: SLC29A3

3882. Cytidine Transport in via Proton Symport, Reversible (MAR11397)
   cytidine [extracellular] + H+ [extracellular] <-> cytidine [cytosol] + H+ [cytosol]
   Genes: SLC28A3

3883. MAR06361
   cytidine [extracellular] + 2 Na+ [extracellular] -> cytidine [cytosol] + 2 Na+ [cytosol]
   Genes: SLC28A3
   Evidence: PMID 12856181

3884. MAR05008
   deoxyuridine [cytosol] <-> deoxyuridine [extracellular]
   Genes: SLC29A1 or SLC29A2
   Evidence: PMID 12838422, 12006583, 14747464, 16595656, 17187757, 17279066, 7479738

3885. MAR06352
   deoxyuridine [extracellular] + Na+ [extracellular] -> deoxyuridine [cytosol] + Na+ [cytosol]
   Genes: SLC28A2 or SLC28A1 or SLC28A3
   Evidence: PMID 12856181, 10772724

3886. MAR08868
   deoxyuridine [cytosol] <-> deoxyuridine [nucleus]

3887. MAR06362
   deoxyuridine [extracellular] + 2 Na+ [extracellular] -> deoxyuridine [cytosol] + 2 Na+ [cytosol]
   Genes: SLC28A3
   Evidence: PMID 12856181

3888. MAR05013
   spermine [cytosol] <-> spermine [extracellular]
   Genes: SLC22A1
   Evidence: PMID 1526979

3889. Spermine Transport via Proton Antiport (MAR11317)
   H+ [cytosol] + spermine [extracellular] <-> H+ [extracellular] + spermine [cytosol]
   Evidence: PMID 21749716

3890. MAR06928
   spermine [cytosol] <-> spermine [peroxisome]

3891. MAR05021
   ascorbate [extracellular] + Na+ [extracellular] -> ascorbate [cytosol] + Na+ [cytosol]
   Genes: SLC23A2 or SLC23A1
   Evidence: PMID 14977409

3892. MAR08618
   ascorbate [cytosol] <-> ascorbate [extracellular]

3893. MAR06275
   ascorbate [extracellular] + 2 Na+ [extracellular] -> ascorbate [cytosol] + 2 Na+ [cytosol]
   Genes: SLC23A2 or SLC23A1
   Evidence: PMID 12845532

3894. Transport of L-Ascorbate by Svct1 Or Svct2 Transporter (MAR06864)
   ascorbate [extracellular] + ATP [cytosol] + H2O [cytosol] + 2 Na+ [extracellular] -> ADP [cytosol] + ascorbate [cytosol] + H+ [cytosol] + 2 Na+ [cytosol] + Pi [cytosol]
   Genes: SLC23A2 or SLC23A1
   Evidence: PMID 18094143, 11396616, 17222174
   Note: https://doi.org/10.1258/000456306775141713 chapter 19, page 395-398

3895. MAR05035
   uridine [cytosol] <-> uridine [extracellular]
   Genes: SLC29A1 or SLC29A2
   Evidence: PMID 12838422, 12006583, 14747464, 16595656, 17187757, 17279066, 7479738

3896. MAR06351
   Na+ [extracellular] + uridine [extracellular] -> Na+ [cytosol] + uridine [cytosol]
   Genes: SLC28A2 or SLC28A1
   Evidence: PMID 12856181, 10772724

3897. MAR07719
   uridine [cytosol] <-> uridine [mitochondria]
   Genes: SLC29A1

3898. MAR08862
   uridine [cytosol] <-> uridine [nucleus]

3899. MAR07718
   uridine [cytosol] <-> uridine [lysosome]
   Genes: SLC29A3

3900. Uridine Transport in via Proton Symport Reversible (MAR11418)
   H+ [extracellular] + uridine [extracellular] <-> H+ [cytosol] + uridine [cytosol]
   Genes: SLC28A3

3901. MAR06358
   2 Na+ [extracellular] + uridine [extracellular] -> 2 Na+ [cytosol] + uridine [cytosol]
   Genes: SLC28A3
   Evidence: PMID 12856181

3902. MAR05039
   deoxyadenosine [extracellular] + Na+ [extracellular] -> deoxyadenosine [cytosol] + Na+ [cytosol]
   Genes: SLC28A1
   Evidence: PMID 12856181, 10772724

3903. MAR06367
   deoxyadenosine [cytosol] <-> deoxyadenosine [extracellular]
   Genes: SLC29A1 or SLC29A2
   Evidence: PMID 12838422, 12006583, 14747464, 16595656, 17187757, 17279066, 7479738

3904. MAR06363
   deoxyadenosine [extracellular] + 2 Na+ [extracellular] -> deoxyadenosine [cytosol] + 2 Na+ [cytosol]
   Genes: SLC28A3
   Evidence: PMID 12856181

3905. MAR05040
   deoxycytidine [extracellular] + Na+ [extracellular] -> deoxycytidine [cytosol] + Na+ [cytosol]
   Genes: SLC28A1
   Evidence: PMID 12856181, 10772724

3906. MAR06368
   deoxycytidine [cytosol] <-> deoxycytidine [extracellular]
   Genes: SLC29A1 or SLC29A2
   Evidence: PMID 12838422, 12006583, 14747464, 16595656, 17187757, 17279066, 7479738

3907. MAR06364
   deoxycytidine [extracellular] + 2 Na+ [extracellular] -> deoxycytidine [cytosol] + 2 Na+ [cytosol]
   Genes: SLC28A3
   Evidence: PMID 12856181

3908. MAR08475
   deoxycytidine [cytosol] <-> deoxycytidine [mitochondria]
   Genes: SLC29A1 or SLC29A2
   Evidence: PMID 12838422, 12006583, 14747464, 16595656, 17187757, 17279066, 7479738

3909. MAR08476
   deoxycytidine [cytosol] <-> deoxycytidine [nucleus]
   Genes: SLC29A1 or SLC29A2
   Evidence: PMID 12838422, 12006583, 14747464, 16595656, 17187757, 17279066, 7479738

3910. MAR05041
   deoxyguanosine [extracellular] + Na+ [extracellular] -> deoxyguanosine [cytosol] + Na+ [cytosol]
   Genes: SLC28A2
   Evidence: PMID 12856181, 10772724

3911. MAR06366
   deoxyguanosine [cytosol] <-> deoxyguanosine [extracellular]
   Genes: SLC29A1 or SLC29A2
   Evidence: PMID 12838422, 12006583, 14747464, 16595656, 17187757, 17279066, 7479738

3912. MAR06359
   deoxyguanosine [extracellular] + 2 Na+ [extracellular] -> deoxyguanosine [cytosol] + 2 Na+ [cytosol]
   Genes: SLC28A3
   Evidence: PMID 12856181

3913. MAR04997
   deoxyguanosine [cytosol] -> deoxyguanosine [mitochondria]
   Genes: SLC29A1 or SLC29A2
   Evidence: PMID 12006583, 16595656, 17187757, 3566277

3914. MAR05987
   Fe2+ [extracellular] + H+ [extracellular] -> Fe2+ [cytosol] + H+ [cytosol]
   Genes: SLC11A1 or SLC11A2 or SLC40A1
   Evidence: PMID 14530970

3915. MAR09197
   Fe2+ [cytosol] -> Fe2+ [extracellular]
   Genes: SLC40A1

3916. MAR05420
   Fe2+ [cytosol] -> Fe2+ [mitochondria]
   Genes: SLC25A37 or SLC25A28

3917. Transport of Iron (Fe2+), Mitochondrial (MAR01046)
   Fe2+ [cytosol] + H+ [inner mitochondria] -> Fe2+ [mitochondria] + H+ [mitochondria]
   Evidence: PMID 10383398, 12755454

3918. MAR05989
   H+ [extracellular] + zinc [extracellular] -> H+ [cytosol] + zinc [cytosol]
   Genes: SLC7A6 or SLC39A14 or SLC11A2 or SLC39A8 or SLC39A5 or SLC39A6 or SLC39A3 or SLC39A1 or SLC39A4 or SLC39A2 or SLC39A10
   Evidence: PMID 14530970

3919. MAR06370
   zinc [cytosol] -> zinc [extracellular]
   Genes: SLC30A1
   Evidence: PMID 12748859

3920. MAR09199
   zinc [cytosol] -> zinc [Golgi apparatus]
   Genes: SLC30A6 or SLC30A7

3921. MAR09200
   zinc [cytosol] <-> zinc [endoplasmic reticulum]
   Genes: SLC39A7

3922. MAR06059
   H+ [extracellular] + thiamin [extracellular] -> H+ [cytosol] + thiamin [cytosol]
   Genes: SLC19A2 or SLC19A3
   Evidence: PMID 14770311

3923. Thiamine Transport in via Proton Symport, Mitochondrial (MAR01791), EC 2.3.1.21
   thiamin [cytosol] + H+ [inner mitochondria] -> H+ [mitochondria] + thiamin [mitochondria]
   Evidence: PMID 12014993

3924. Transport of Thiamine (MAR07592)
   ATP [cytosol] + H2O [cytosol] + thiamin [cytosol] -> ADP [cytosol] + H+ [cytosol] + Pi [cytosol] + thiamin [extracellular]
   Evidence: PMID 10964259, 8254515
   Note: https://doi.org/10.1258/000456306775141713 chapter 11, page 275

3925. Thiamine Transprot (Passive - Red Blood Cell) (MAR11320)
   thiamin [extracellular] <-> thiamin [cytosol]
   Evidence: PMID 21749716

3926. Thiamine Transport in via Proton Antiport (MAR11433)
   H+ [cytosol] + thiamin [extracellular] <-> H+ [extracellular] + thiamin [cytosol]
   Genes: SLC19A2 or SLC19A3

3927. MAR06241
   noradrenaline [cytosol] <-> noradrenaline [extracellular]
   Genes: SLC22A2 or SLC22A3 or SLC29A4 or SLC22A1
   Evidence: PMID 12883891

3928. MAR06242
   2 Na+ [extracellular] + noradrenaline [extracellular] -> 2 Na+ [cytosol] + noradrenaline [cytosol]
   Genes: SLC6A2 or SLC6A3

3929. MAR07637
   2 ATP [cytosol] + 2 H2O [cytosol] + 3 noradrenaline [cytosol] -> 2 ADP [cytosol] + 2 H+ [cytosol] + 3 noradrenaline [extracellular] + 2 Pi [cytosol]
   Genes: SLC18A1 or SLC18A2

3930. MAR09615
   Na+ [extracellular] + noradrenaline [extracellular] -> Na+ [cytosol] + noradrenaline [cytosol]
   Genes: SLC6A2 or SLC6A3

3931. Secretion of Noradrenaline  via Secretory Vesicle (ATP Driven) (MAR01555), EC 2.7.7.18
   ATP [cytosol] + H2O [cytosol] + noradrenaline [cytosol] -> ADP [cytosol] + H+ [cytosol] + noradrenaline [extracellular] + Pi [cytosol]
   Genes: SLC18A1 or SLC18A2
   Evidence: PMID 12827358, 15383652

3932. MAR06243
   serotonin [cytosol] <-> serotonin [extracellular]
   Genes: SLC22A2 or SLC22A3 or SLC29A4 or SLC22A1
   Evidence: PMID 12883891

3933. MAR06244
   2 K+ [cytosol] + 2 Na+ [extracellular] + serotonin [extracellular] -> 2 K+ [extracellular] + 2 Na+ [cytosol] + serotonin [cytosol]
   Genes: SLC6A4

3934. Serotonin Transport by Ent4 (MAR09905)
   H+ [extracellular] + serotonin [extracellular] <-> H+ [cytosol] + serotonin [cytosol]
   Genes: SLC29A4

3935. MAR09612
   Na+ [extracellular] + serotonin [extracellular] -> Na+ [cytosol] + serotonin [cytosol]

3936. MAR06251
   LTD4 [cytosol] <-> LTD4 [extracellular]
   Evidence: PMID 12883891, 12856180, 11023036, 1554704, 18021224, 4553030, 793184, 8725559, 8781017, 12739169

3937. MAR06253
   thromboxane B2 [cytosol] <-> thromboxane B2 [extracellular]
   Genes: SLC22A10
   Evidence: PMID 12883891, 12856180, 11023036, 1554704, 18021224, 4553030, 793184, 8725559, 8781017, 12739169

3938. MAR06254
   leukotriene A4 [cytosol] <-> leukotriene A4 [extracellular]
   Genes: SLC22A10
   Evidence: PMID 12883891, 12856180, 11023036, 1554704, 18021224, 4553030, 793184, 8725559, 8781017, 12739169

3939. MAR06255
   leukotriene B4 [cytosol] <-> leukotriene B4 [extracellular]
   Genes: SLC22A10
   Evidence: PMID 12883891, 12856180, 11023036, 1554704, 18021224, 4553030, 793184, 8725559, 8781017, 12739169

3940. MAR06256
   leukotriene F4 [cytosol] <-> leukotriene F4 [extracellular]
   Genes: SLC22A10
   Evidence: PMID 12883891, 12856180, 11023036, 1554704, 18021224, 4553030, 793184, 8725559, 8781017, 12739169

3941. MAR06257
   reverse triiodthyronine [cytosol] <-> reverse triiodthyronine [extracellular]
   Genes: SLCO4A1 or SLCO1B1 or SLCO1C1
   Evidence: PMID 12883891, 12856180, 11023036, 1554704, 18021224, 4553030, 793184, 8725559, 8781017, 12739169

3942. MAR06259
   prostaglandin A1 [cytosol] <-> prostaglandin A1 [extracellular]
   Genes: SLC22A10
   Evidence: PMID 12883891, 12856180, 11023036, 1554704, 18021224, 4553030, 793184, 8725559, 8781017, 12739169

3943. MAR06261
   prostaglandin B1 [cytosol] <-> prostaglandin B1 [extracellular]
   Genes: SLC22A10
   Evidence: PMID 12883891, 12856180, 11023036, 1554704, 18021224, 4553030, 793184, 8725559, 8781017, 12739169

3944. MAR06262
   prostaglandin B2 [cytosol] <-> prostaglandin B2 [extracellular]
   Genes: SLC22A10
   Evidence: PMID 12883891, 12856180, 11023036, 1554704, 18021224, 4553030, 793184, 8725559, 8781017, 12739169

3945. MAR06263
   prostaglandin C1 [cytosol] <-> prostaglandin C1 [extracellular]
   Genes: SLC22A10
   Evidence: PMID 12883891, 12856180, 11023036, 1554704, 18021224, 4553030, 793184, 8725559, 8781017, 12739169

3946. MAR06264
   prostaglandin C2 [cytosol] <-> prostaglandin C2 [extracellular]
   Genes: SLC22A10
   Evidence: PMID 12883891, 12856180, 11023036, 1554704, 18021224, 4553030, 793184, 8725559, 8781017, 12739169

3947. MAR06265
   prostaglandin D1 [cytosol] <-> prostaglandin D1 [extracellular]
   Genes: SLC22A10
   Evidence: PMID 12883891, 12856180, 11023036, 1554704, 18021224, 4553030, 793184, 8725559, 8781017, 12739169

3948. MAR06354
   deoxyinosine [extracellular] + Na+ [extracellular] -> deoxyinosine [cytosol] + Na+ [cytosol]
   Genes: SLC28A2 or SLC28A3
   Evidence: PMID 12856181, 10772724

3949. MAR06369
   deoxyinosine [cytosol] -> deoxyinosine [extracellular]
   Genes: SLC29A1 or SLC29A2
   Evidence: PMID 12838422, 12006583, 14747464, 16595656, 17187757, 17279066, 7479738

3950. MAR06365
   deoxyinosine [extracellular] + 2 Na+ [extracellular] -> deoxyinosine [cytosol] + 2 Na+ [cytosol]
   Genes: SLC28A3
   Evidence: PMID 12856181

3951. MAR06392
   ATP [cytosol] + H2O [cytosol] + sulfotaurolithocholate [cytosol] -> ADP [cytosol] + H+ [cytosol] + Pi [cytosol] + sulfotaurolithocholate [extracellular]
   Genes: ABCC1
   Evidence: PMID 17404808

3952. MAR09621
   Na+ [extracellular] + sulfotaurolithocholate [extracellular] -> Na+ [cytosol] + sulfotaurolithocholate [cytosol]
   Genes: SLC10A6

3953. MAR06991
   nitrite [cytosol] <-> nitrite [extracellular]

3954. Nitrite Dioxide Transport, Assumed Diffusion (MAR12088)
   H+ [extracellular] + nitrite [extracellular] <-> H+ [cytosol] + nitrite [cytosol]

3955. MAR07633
   2 ATP [cytosol] + 2 H2O [cytosol] + 3 histamine [cytosol] -> 2 ADP [cytosol] + 2 H+ [cytosol] + 3 histamine [extracellular] + 2 Pi [cytosol]
   Genes: SLC18A1 or SLC18A2

3956. MAR07639
   D-aspartate [extracellular] + H+ [extracellular] + K+ [cytosol] + 3 Na+ [extracellular] -> D-aspartate [cytosol] + H+ [cytosol] + K+ [extracellular] + 3 Na+ [cytosol]
   Genes: SLC1A3 or SLC1A6 or SLC1A1 or SLC1A2 or SLC1A7

3957. MAR07640
   D-aspartate [cytosol] <-> D-aspartate [peroxisome]

3958. D-Aspartate Transport, Extracellular (MAR07809)
   D-aspartate [cytosol] <-> D-aspartate [extracellular]
   Note: D-aspartate may exit by diffusion or require specific transporters.

3959. MAR07666
   biotin [extracellular] + H+ [extracellular] -> biotin [cytosol] + H+ [cytosol]
   Genes: SLC16A1

3960. MAR07665
   biotin [cytosol] <-> biotin [nucleus]

3961. Biotin Reversible Transport via Proton Symport, Mitochondria (MAR00093), EC 3.5.1.12
   biotin [cytosol] + H+ [cytosol] <-> H+ [mitochondria] + biotin [mitochondria]
   Genes: SLC16A1
   Evidence: PMID 12949353, 15121743, 16011464

3962. Release of Biotin Across the Basolatral Membrane (MAR06870)
   biotin [cytosol] -> biotin [extracellular]
   Evidence: PMID 1953660, 21749321
   Note: https://doi.org/10.1258/000456306775141713 chapter 16, page 339-340

3963. MAR07667
   ATP [cytosol] + biotin [extracellular] + H2O [cytosol] + 2 Na+ [extracellular] -> ADP [cytosol] + biotin [cytosol] + H+ [cytosol] + 2 Na+ [cytosol] + Pi [cytosol]
   Genes: SLC5A6

3964. MAR09609
   biotin [extracellular] + 2 Na+ [extracellular] -> biotin [cytosol] + 2 Na+ [cytosol]
   Genes: SLC5A6

3965. Biotin Transport via Sodium Symport (MAR00094)
   ATP [cytosol] + biotin [extracellular] + H2O [cytosol] + Na+ [extracellular] -> ADP [cytosol] + biotin [cytosol] + H+ [cytosol] + Na+ [cytosol] + Pi [cytosol]
   Genes: SLC5A6
   Evidence: PMID 10329687, 10334869, 12646417, 15561972, 9516450

3966. Biotin Uptake (Antiport) (MAR00095)
   biotin [extracellular] + H+ [cytosol] -> biotin [cytosol] + H+ [extracellular]
   Genes: SLC19A3
   Evidence: PMID 14770311, 15623830

3967. MAR08015
   vitamin D3 [cytosol] -> vitamin D3 [extracellular]

3968. MAR08364
   acetone [extracellular] + H+ [extracellular] -> acetone [cytosol] + H+ [cytosol]
   Genes: SLC16A7 or SLC16A3 or SLC16A1

3969. MAR08365
   acetone [cytosol] + H+ [inner mitochondria] -> acetone [mitochondria] + H+ [mitochondria]
   Genes: SLC16A1

3970. Free Diffusion (MAR02222)
   acetone [mitochondria] -> acetone [extracellular]
   Evidence: PMID 4358819

3971. MAR08922
   2 ATP [cytosol] + 2 H2O [cytosol] + 3 L-metanephrine [cytosol] -> 2 ADP [cytosol] + 2 H+ [cytosol] + 3 L-metanephrine [extracellular] + 2 Pi [cytosol]

3972. Transport of Metanephrine (MAR10480)
   L-metanephrine [extracellular] <-> L-metanephrine [cytosol]
   Evidence: PMID 24870542

3973. Metanephrine Secretion via Secretory Vesicle (ATP Driven) (MAR01518), EC 1.1.1.37
   ATP [cytosol] + H2O [cytosol] + L-metanephrine [cytosol] -> ADP [cytosol] + H+ [cytosol] + L-metanephrine [extracellular] + Pi [cytosol]

3974. MAR08923
   ATP [cytosol] + H2O [cytosol] + phylloquinone [extracellular] -> ADP [cytosol] + H+ [cytosol] + phylloquinone [cytosol] + Pi [cytosol]

3975. Transport of Vitamin K into Lymph (MAR07659)
   phylloquinone [cytosol] -> phylloquinone [extracellular]
   Evidence: PMID 18841274

3976. MAR08929
   D-proline [extracellular] + H+ [extracellular] -> D-proline [cytosol] + H+ [cytosol]
   Genes: SLC36A1

3977. MAR08928
   D-proline [cytosol] + H+ [cytosol] <-> D-proline [lysosome] + H+ [lysosome]
   Genes: SLC36A1

3978. D-Proline Transport, Extracellular (MAR08988)
   D-proline [cytosol] <-> D-proline [extracellular]
   Note: added during gap-filling. Diffusion into the blood is assumed.

3979. MAR09178
   etiocholanolone [cytosol] <-> etiocholanolone [extracellular]

3980. MAR09180
   D-ornithine [cytosol] <-> D-ornithine [extracellular]

3981. Transport of Ornithine, Extracellular Space (MAR11844)
   D-ornithine [cytosol] + H+ [extracellular] <-> D-ornithine [extracellular] + H+ [cytosol]
   Evidence: PMID 12807890

3982. MAR09195
   creatinine [cytosol] <-> creatinine [extracellular]
   Genes: SLC22A2

3983. MAR09619
   creatinine [extracellular] + H+ [extracellular] -> creatinine [cytosol] + H+ [cytosol]
   Genes: SLC47A1 or SLC47A2

3984. MAR02116
   vitamin D3 [cytosol] + H+ [inner mitochondria] -> H+ [mitochondria] + vitamin D3 [mitochondria]
   Genes: FOSL1

3985. Vitamin D3 Transport from Mitochondria (MAR01822)
   vitamin D3 [mitochondria] <-> vitamin D3 [cytosol]

3986. MAR02127
   calcitriol [cytosol] <-> calcitriol [mitochondria]

3987. calcitriol,adrenodoxin:oxygen oxidoreductase (24-hydroxylating) (MAR02141), EC 1.14.13.126
   calcitriol + H+ + NADPH + O2 -> calcitetrol + H2O + NADP+  (mitochondria)
   Genes: CYP24A1

3988. MAR04743
   5-aminolevulinate [cytosol] <-> 5-aminolevulinate [mitochondria]

3989. MAR01104
   leukotriene B4 [cytosol] <-> leukotriene B4 [peroxisome]

3990. MAR01286
   leukotriene E4 [cytosol] -> leukotriene E4 [peroxisome]

3991. MAR09179
   D-ornithine [cytosol] <-> D-ornithine [peroxisome]

3992. Transport of Ornithine, Peroxisomal (MAR11843)
   D-ornithine [peroxisome] + H+ [cytosol] <-> D-ornithine [cytosol] + H+ [peroxisome]
   Evidence: PMID 12807890

3993. MAR01089
   leukotriene E4 [cytosol] <-> leukotriene E4 [nucleus]

3994. MAR01094
   leukotriene A4 [cytosol] <-> leukotriene A4 [nucleus]

3995. MAR05424
   N-acetylneuraminate [cytosol] <-> N-acetylneuraminate [nucleus]

3996. MAR07196
   H+ [cytosol] + N-acetylneuraminate [cytosol] <-> H+ [lysosome] + N-acetylneuraminate [lysosome]
   Genes: SLC17A5

3997. Transport of Thromboxane B2 (MAR01316)
   thromboxane B2 [cytosol] <-> thromboxane B2 [endoplasmic reticulum]

3998. MAR01672
   7alpha-hydroxycholest-4-en-3-one [cytosol] <-> 7alpha-hydroxycholest-4-en-3-one [endoplasmic reticulum]
   Evidence: PMID 12543708

3999. Active Transport (MAR02297)
   7alpha-hydroxycholest-4-en-3-one [endoplasmic reticulum] + ATP [endoplasmic reticulum] + H2O [endoplasmic reticulum] -> 7alpha-hydroxycholest-4-en-3-one [cytosol] + ADP [endoplasmic reticulum] + H+ [endoplasmic reticulum] + Pi [endoplasmic reticulum]
   Evidence: PMID 12543708

4000. Transport of 7Alpha-Hydroxycholest-4-En-3-One, Active Transport (MAR11383)
   7alpha-hydroxycholest-4-en-3-one [cytosol] + ATP [cytosol] + H2O [cytosol] -> ADP [cytosol] + H+ [cytosol] + Pi [cytosol] + 7alpha-hydroxycholest-4-en-3-one [extracellular]
   Genes: ABCB11 or ABCC3 or ABCC11
   Evidence: PMID 19498215

4001. Transport of 7Alpha-Hydroxycholest-4-En-3-One, Sodium Symport (MAR11384)
   7alpha-hydroxycholest-4-en-3-one [cytosol] + Na+ [cytosol] <-> Na+ [extracellular] + 7alpha-hydroxycholest-4-en-3-one [extracellular]
   Genes: SLC10A1
   Evidence: PMID 19498215

4002. MAR08553
   LTD4 [cytosol] <-> LTD4 [endoplasmic reticulum]

4003. MAR08914
   leukotriene A4 [cytosol] <-> leukotriene A4 [endoplasmic reticulum]

4004. MAR08915
   leukotriene B4 [cytosol] <-> leukotriene B4 [endoplasmic reticulum]

4005. MAR09177
   etiocholanolone [cytosol] <-> etiocholanolone [endoplasmic reticulum]

4006. Transport of 3Alpha-Hydroxy-5Beta-Androstan-17-One, Endoplasmatic Reticulum (MAR11853)
   ATP [cytosol] + etiocholanolone [endoplasmic reticulum] + H2O [cytosol] -> ADP [cytosol] + etiocholanolone [cytosol] + H+ [cytosol] + Pi [cytosol]
   Evidence: PMID 15290871

4007. Transport of 3Alpha-Hydroxy-5Beta-Androstan-17-One, Extracellular (MAR11759)
   ATP [cytosol] + etiocholanolone [cytosol] + H2O [cytosol] -> ADP [cytosol] + etiocholanolone [extracellular] + H+ [cytosol] + Pi [cytosol]
   Genes: ABCB1
   Evidence: PMID 15290871

4008. Histamine Secretion via Secretory Vesicle (ATP Driven) (MAR01442), EC 2.7.1.1
   ATP [cytosol] + H2O [cytosol] + histamine [cytosol] -> ADP [cytosol] + H+ [cytosol] + histamine [extracellular] + Pi [cytosol]
   Genes: SLC18A1 or SLC18A2
   Evidence: PMID 12827358, 15383652

4009. Transport of Pristanoyl Coenzyme A, Peroxisomal (MAR01647)
   Pristanoyl Coenzyme A [peroxisome] <-> Pristanoyl Coenzyme A [cytosol]

4010. Transport of Pristanoylcoa from Cytosol to Peroxisomes. (MAR06775)
   ATP [cytosol] + H2O [cytosol] + Pristanoyl Coenzyme A [cytosol] -> ADP [cytosol] + H+ [cytosol] + Pi [cytosol] + Pristanoyl Coenzyme A [peroxisome]
   Genes: ABCD3
   Evidence: PMID 11356164

4011. Phosphatidylserine Scramblase (MAR01657)
   PS-LD pool [cytosol] <-> PS-LD pool [Golgi apparatus]
   Evidence: PMID 10856717

4012. Phosphatidylserine Flippase (MAR01661)
   ATP [cytosol] + H2O [cytosol] + PS-LD pool [extracellular] -> ADP [cytosol] + H+ [cytosol] + Pi [cytosol] + PS-LD pool [cytosol]
   Genes: ATP8A1 or ATP10A
   Evidence: PMID 10198212, 10856717, 11353404

4013. Phosphatidylserine Flippase (MAR01664)
   ATP [cytosol] + H2O [cytosol] + PS-LD pool [cytosol] -> ADP [cytosol] + H+ [cytosol] + Pi [cytosol] + PS-LD pool [mitochondria]
   Genes: ATP8A1 or ATP10A
   Evidence: PMID 10198212, 10856717, 11353404

4014. Transport of Phosphatidylserine (MAR01669), EC 2.7.8.8
   PS-LD pool [extracellular] <-> PS-LD pool [cytosol]

4015. Phosphatidylserine Transport by ABCa1 (MAR09901)
   ATP [cytosol] + H2O [cytosol] + PS-LD pool [cytosol] -> ADP [cytosol] + H+ [cytosol] + Pi [cytosol] + PS-LD pool [extracellular]
   Genes: ABCA1

4016. Release of B12 by SIMPle Diffusion (MAR06873)
   cobamide-coenzyme [cytosol] -> cobamide-coenzyme [extracellular]
   Note: https://books.google.se/books/about/Advanced_Nutrition_and_Human_Metabolism.html?id=6CBrPX8oIX8C Sareen S. Gropper, Jack L. Smith, James L. Groff (2009) Advanced nutrition and human metabolism, Wadsworth cengage learning, 5th edition, page 359-360.

4017. Transport of Adenosylcobalamin into the Intestine (MAR06884)
   cobamide-coenzyme [extracellular] -> cobamide-coenzyme [cytosol]
   Genes: CUBN and CBLIF and AMN
   Evidence: PMID 19832808
   Note: Janos Zempleni, Robert B. Rucker, Donald B. McCormick, John W. Suttie (2007) Handbook of vitamins, CRC press, chapter 13, page 418-422

4018. Transport of Glycylproline by the Apical Pept1 Amino Acid Transporters (MAR06913)
   H+ [extracellular] + Glycylproline [extracellular] -> H+ [cytosol] + Glycylproline [cytosol]
   Genes: SLC15A1
   Evidence: PMID 7858848, 14965252, 14977407, 10330047

4019. Transport of Glycylproline (MAR10486)
   Glycylproline [cytosol] <-> Glycylproline [extracellular]
   Evidence: PMID 24870542

4020. Transport of Leucylleucine by the Apical Pept1 Amino Acid Transporters (MAR07150)
   H+ [extracellular] + Leucylleucine [extracellular] -> H+ [cytosol] + Leucylleucine [cytosol]
   Genes: SLC15A1
   Evidence: PMID 7858848, 14965252, 14977407, 10330047

4021. Transport of Leucylleucine, Reversible (MAR10485)
   Leucylleucine [cytosol] <-> Leucylleucine [extracellular]
   Evidence: PMID 24870542

4022. Transport of Prolylglycine by the Apical Pept1 Amino Acid Transporters (MAR07192)
   H+ [extracellular] + L-Prolinylglycine [extracellular] -> H+ [cytosol] + L-Prolinylglycine [cytosol]
   Genes: SLC15A1
   Evidence: PMID 7858848, 14965252, 14977407, 10330047

4023. Transport of Prolylglycine (MAR10487)
   L-Prolinylglycine [cytosol] <-> L-Prolinylglycine [extracellular]
   Evidence: PMID 24870542

4024. Tanslocation of 1-Alpha, 25-Dihydroxyvitamin D3 to Nucleus (MAR07750)
   calcitriol [cytosol] -> calcitriol [nucleus]
   Evidence: PMID 16374421

4025. Vitamin Transport by ABCa4 (MAR09903)
   ATP [cytosol] + H2O [cytosol] + retinal [extracellular] -> ADP [cytosol] + H+ [cytosol] + Pi [cytosol] + retinal [cytosol]
   Genes: ABCA4

4026. Transport of Retinal (MAR10483)
   retinal [cytosol] <-> retinal [extracellular]
   Evidence: PMID 24870542

4027. Transport of 6Z,9Z-Octadecadienoylcarnitine (MAR09914)
   (6Z,9Z)-octadecadienoylcarnitine [cytosol] + Na+ [cytosol] -> Na+ [extracellular] + (6Z,9Z)-octadecadienoylcarnitine [extracellular]
   Genes: SLC22A5

4028. Transport of 6Z,9Z-Octadecadienoylcarnitine (MAR11272)
   (6Z,9Z)-octadecadienoylcarnitine [extracellular] <-> (6Z,9Z)-octadecadienoylcarnitine [cytosol]

4029. Transport of L-Oleoylcarnitine (MAR09915)
   Na+ [cytosol] + octadecenoylcarnitine(5) [cytosol] -> Na+ [extracellular] + octadecenoylcarnitine(5) [extracellular]
   Genes: SLC22A5

4030. Transport of L-Oleoylcarnitine (MAR11274)
   octadecenoylcarnitine(5) [extracellular] <-> octadecenoylcarnitine(5) [cytosol]

4031. Transport of O-Octadecanoyl-R-Carnitine (MAR09916)
   Na+ [cytosol] + stearoylcarnitine [cytosol] -> Na+ [extracellular] + stearoylcarnitine [extracellular]
   Genes: SLC22A5

4032. Transport of O-Octadecanoyl-R-Carnitine (MAR11277)
   stearoylcarnitine [extracellular] <-> stearoylcarnitine [cytosol]

4033. Transport of Palmitoleoyl-Carnitine (MAR09918)
   Na+ [cytosol] + palmitoleoyl-carnitine [cytosol] -> Na+ [extracellular] + palmitoleoyl-carnitine [extracellular]
   Genes: SLC22A5

4034. Transport of Palmitoleoyl-Carnitine (MAR11270)
   palmitoleoyl-carnitine [extracellular] <-> palmitoleoyl-carnitine [cytosol]

4035. Transport of Tetradecanoyl Carnitine, Sodium Symport (MAR09961), EC 3.1.1.4
   Na+ [cytosol] + tetradecenoylcarnitine(5) [cytosol] <-> Na+ [extracellular] + tetradecenoylcarnitine(5) [extracellular]

4036. Transport of Tetradecanoyl Carnitine (MAR11280)
   tetradecenoylcarnitine(5) [extracellular] <-> tetradecenoylcarnitine(5) [cytosol]
   Evidence: PMID 19720082

4037. Transport of 12-Hydroperoxyeicosa-5, 8, 10, 14-Tetraenoate, by FATP (MAR09962), EC 3.1.1.4
   12(S)-HPETE [cytosol] + ATP [cytosol] + H2O [cytosol] -> 12(S)-HPETE [extracellular] + ADP [cytosol] + H+ [cytosol] + Pi [cytosol]
   Evidence: PMID 9831619, 5555776, 23104810

4038. Transport of 12-Hydroperoxyeicosa-5, 8, 10, 14-Tetraenoate, by Diffusion (MAR11569)
   12(S)-HPETE [extracellular] -> 12(S)-HPETE [cytosol]
   Evidence: PMID 17494091, 17164132, 8593700

4039. Transport of 15(S)-HPETE, Active Transport (MAR09963), EC 3.1.1.4
   15(S)-HPETE [cytosol] + ATP [cytosol] + H2O [cytosol] -> ADP [cytosol] + H+ [cytosol] + Pi [cytosol] + 15(S)-HPETE [extracellular]
   Evidence: PMID 23104810

4040. Transport of 15(S)-HPETE, Diffusion (MAR11570)
   15(S)-HPETE [extracellular] -> 15(S)-HPETE [cytosol]
   Evidence: PMID 17494091, 17164132, 8593700

4041. Transport of 5-Amino-4-Oxopentanoate, Proton Symport (MAR09985), EC 3.1.1.4
   5-aminolevulinate [cytosol] + 2 H+ [cytosol] <-> 2 H+ [extracellular] + 5-aminolevulinate [extracellular]
   Genes: SLC15A1
   Evidence: PMID 19789362

4042. 5-Aminolevulinate Transport in via Proton Symport (MAR11307)
   H+ [extracellular] + 5-aminolevulinate [extracellular] -> 5-aminolevulinate [cytosol] + H+ [cytosol]
   Genes: SLC15A1 or SLC36A1
   Evidence: PMID 19789362